Cardiolipin Biosynthesis CL(i-14:0/i-12:0/a-15:0/18:2(9Z,11Z))[rac] (SMP0555100)

Organism: Bos taurus
Category: Metabolite Pathway / Metabolic
Propagated by homology from SMP0377093

Reactions among these elements:
1. Dihydroxyacetone phosphate + NADH => Glycerol 3-phosphate + NAD; catalysed by Glycerol-3-phosphate dehydrogenase [NAD(+)], cytoplasmic (GPD1)
2. Isotetradecanoyl-CoA + Glycerol 3-phosphate => Coenzyme A + LysoPA(i-14:0/0:0); catalysed by Glycerol-3-phosphate acyltransferase
3. LysoPA(i-14:0/0:0) + Isododecanoyl-CoA => PA(i-14:0/i-12:0) + Coenzyme A; catalysed by 1-Acyl-sn-glycerol-3-phosphate acyltransferase epsilon
4. Cytidine triphosphate + PA(i-14:0/i-12:0) => Pyrophosphate + CDP-DG(i-14:0/i-12:0); catalysed by Phosphatidate cytidylyltransferase 2
5. CDP-DG(i-14:0/i-12:0) + Glycerol 3-phosphate => PGP(i-14:0/i-12:0) + Cytidine monophosphate; catalysed by CDP-diacylglycerol--glycerol-3-phosphate 3-phosphatidyltransferase, mitochondrial

Proteins:
Glycerol-3-phosphate dehydrogenase [NAD(+)], cytoplasmic (GPD1, Q5EA88); Glycerol-3-phosphate dehydrogenase [NAD(+)], cytoplasmic (GPD1, Q2HJE6); Phosphatidate cytidylyltransferase 2 (CDS2, A0JNC1); CDP-diacylglycerol--glycerol-3-phosphate 3-phosphatidyltransferase, mitochondrial (PGS1, Q2KJ28); Glycerol-3-phosphate acyltransferase; 1-Acyl-sn-glycerol-3-phosphate acyltransferase epsilon; Phosphatidylglycerophosphatase and protein-tyrosine phosphatase 1; Cardiolipin synthase

Genes in the diagram:
GPAM, AGPAT4, PTPMT1, CRLS1

Metabolites:
CDP-DG(a-15:0/18:2(9Z,11Z)); CDP-DG(i-14:0/i-12:0); Coenzyme A; Cytidine monophosphate; Cytidine triphosphate; Dihydroxyacetone phosphate; Glycerol 3-phosphate; Hydrogen Ion; Isododecanoyl-CoA; Isotetradecanoyl-CoA; LysoPA(i-14:0/0:0); NAD; NADH; PA(i-14:0/i-12:0); PG(16:0/16:0); PGP(i-14:0/i-12:0); Phosphate; Pyrophosphate; Water

Summary:
Cardiolipin (CL) is an important component of the inner mitochondrial membrane where it constitutes about 20% of the total lipid composition. It is essential for the optimal function of numerous enzymes that are involved in mitochondrial energy metabolism (Wikipedia). Cardiolipin biosynthesis occurs mainly in the mitochondria, but there also exists an alternative synthesis route for CDP-diacylglycerol that takes place in the endoplasmic reticulum. This second route may supplement this pathway. All membrane-localized enzymes are coloured dark green in the image. First, dihydroxyacetone phosphate (or glycerone phosphate) from glycolysis is used by the cytosolic enzyme glycerol-3-phosphate dehydrogenase [NAD(+)] to synthesize sn-glycerol 3-phosphate. Second, the mitochondrial outer membrane enzyme glycerol-3-phosphate acyltransferase esterifies an acyl-group to the sn-1 position of sn-glycerol 3-phosphate to form 1-acyl-sn-glycerol 3-phosphate (lysophosphatidic acid or LPA). Third, the enzyme 1-acyl-sn-glycerol-3-phosphate acyltransferase converts LPA into phosphatidic acid (PA or 1,2-diacyl-sn-glycerol 3-phosphate) by esterifying an acyl-group to the sn-2 position of the glycerol backbone. PA is then transferred to the inner mitochondrial membrane to continue cardiolipin synthesis. Fourth, magnesium-dependent phosphatidate cytidylyltransferase catalyzes the conversion of PA into CDP-diacylglycerol. Fifth, CDP-diacylglycerol--glycerol-3-phosphate 3-phosphatidyltransferase synthesizes phosphatidylglycerophosphate (PGP). Sixth, phosphatidylglycerophosphatase and protein-tyrosine phosphatase dephosphorylates PGP to form phosphatidylglycerol (PG). Last, cardiolipin synthase catalyzes the synthesis of cardiolipin by transferring a phosphatidyl group from a second CDP-diacylglycerol to PG. It requires a divalent metal cation cofactor.

References:
PMID 16305752, PMID 16276094, PMID 19393038